ricinoleate biosynthesis in an organism or community that the file does not name
Subsystem of L_lactis_3A (DriesClose/Validation-PaRMMoSaHN), a genome-scale metabolic model of an organism or community that the file does not name. It holds 4 reactions and 1 gene.

- CDPcholine + 1,2-Diacyl-sn-glycerol -> H+ + CMP + Lecithin in the cytosol. CDP-choline:1,2-diacyl-sn-glycerol cholinephosphotransferase (EC 2.7.8.2, 2.7.8.16), encoded by EABAIN_09780.
- CDPcholine + 1-Alkyl-2-acetyl-sn-glycerol <-> H+ + CMP + 2-Acetyl-1-alkyl-sn-glycero-3-phosphocholine in the cytosol. CDP-choline:1-alkyl-2-acetylglycerol cholinephosphotransferase (EC 2.7.8.2, 2.7.8.16), encoded by EABAIN_09780.
- CMP-2-trimethylaminoethylphosphonate + 1,2-Diacyl-sn-glycerol <-> H+ + CMP + Diacylglyceryl-2-trimethylaminoethylphosphonate in the cytosol. CMP-N-trimethyl-2-aminoethylphosphonate:1,2-diacylglycerol cholinephosphotransferase (EC 2.7.8.2, 2.7.8.16), encoded by EABAIN_09780.
- CDPcholine + 1-Alkyl-2-acylglycerol <-> H+ + CMP + 1-Radyl-2-acyl-sn-glycero-3-phosphocholine in the cytosol. rxn07266 (EC 2.7.8.2, 2.7.8.16), encoded by EABAIN_09780.